AGORA2 Bacillus cereus F65185: Nitrogen metabolism
Organism: Bacillus cereus F65185
6 reactions and 5 genes.

reaction | equation | compartment | EC | gene rule | PMID
carbamate hydro-lyase | Cyanate + H2O -> Carbamate | cytosol | 4.2.1.104 | BCERE0025_RS28060 or WP_001081567.1 | -
carbamate hydro-lyase | Carbamate + 2 H+ <-> CO2 + Ammonium | cytosol | 4.2.1.104 | WP_001081567.1 or BCERE0025_RS28060 | -
Cyanate C-N-lyase | Cyanate + H+ + Bicarbonate <-> Carbamate + CO2 | cytosol | - | WP_001081567.1 or BCERE0025_RS28060 | -
NADH:hydroxylamine oxidoreductase | H2O + NAD+ + Ammonium <-> 2 H+ + Hydroxylamine + NADH | cytosol | - | WP_033667416.1 or BCERE0025_RS15505 | -
nitric oxide dioxygenase | NADH + 2 Nitric oxide + 2 O2 -> H+ + NAD+ + 2 Nitrate | cytosol | 1.14.12.17 | 526989.3.3675_87.peg | -
nitric oxide dioxygenase | NADPH + 2 Nitric oxide + 2 O2 -> H+ + NADP+ + 2 Nitrate | cytosol | 1.14.12.17 | 526989.3.3675_87.peg | -

Genes: BCERE0025_RS28060, WP_001081567.1, WP_033667416.1, BCERE0025_RS15505, 526989.3.3675_87.peg